Chondroitin sulfate degradation in Homo sapiens
Subsystem of blankName (saracardoso/Metabolic_Models), a genome-scale metabolic model of Homo sapiens. It holds 44 reactions and 17 genes.

- chondroitin sulfate A (GalNAc4S-GlcA) proteoglycan + H2O → [protein]-L-serine + chondroitin sulfate A (GalNAc4S-GlcA), free chain in the lysosome. MAR07501, no gene assigned.
- chondroitin sulfate A (GalNAc4S-GlcA), free chain + H2O → chondroitin sulfate A (GalNAc4S-GlcA), degradation product 1 + H+ + sulfate in the lysosome. MAR07502 (EC 3.1.6.12), encoded by ARSB.
- chondroitin sulfate A (GalNAc4S-GlcA), degradation product 1 + H2O → chondroitin sulfate A (GalNAc4S-GlcA), degradation product 2 + N-acetylgalactosamine in the lysosome. MAR07504 (EC 3.2.1.52), encoded by HEXB or HEXD or HEXA.
- chondroitin sulfate A (GalNAc4S-GlcA), degradation product 2 + H2O → chondroitin sulfate A (GalNAc4S-GlcA), degradation product 3 + glucuronate in the lysosome. MAR07505 (EC 3.2.1.31), encoded by KL or GUSB.
- chondroitin sulfate A (GalNAc4S-GlcA), degradation product 3 + H2O → chondroitin sulfate A (GalNAc4S-GlcA), degradation product 4 + H+ + sulfate in the lysosome. MAR07506 (EC 3.1.6.12), encoded by ARSB.
- chondroitin sulfate A (GalNAc4S-GlcA), degradation product 4 + H2O → chondroitin sulfate A (GalNAc4S-GlcA), degradation product 5 + N-acetylgalactosamine in the lysosome. MAR07507 (EC 3.2.1.35, 3.2.1.52), encoded by HEXB or HYAL2 or HYAL4 or SPAM1 or HYAL1 or HEXD or HYAL3 or HEXA.
- chondroitin sulfate A (GalNAc4S-GlcA), degradation product 5 + 4 H2O → D-xylose + 2 galactose + glucuronate + H+ + sulfate in the lysosome. MAR07508, no gene assigned.
- chondroitin sulfate A (GalNAc4S-GlcA), free chain + 2 H2O → chondroitin sulfate A (GalNAc4S-GlcA), degradation product 2 + H+ + N-acetylgalactosamine + sulfate in the lysosome. MAR07503 (EC 3.2.1.35, 3.2.1.52), encoded by HEXB or HYAL2 or HYAL4 or SPAM1 or HYAL1 or HEXD or HYAL3 or HEXA. Closed in the default model.
- chondroitin sulfate B - dermatan sulfate (IdoA2S-GalNAc4S) proteoglycan + H2O → [protein]-L-serine + chondroitin sulfate B - dermatan sulfate (IdoA2S-GalNAc4S), free chain in the lysosome. MAR07513, no gene assigned.
- chondroitin sulfate B - dermatan sulfate (IdoA2S-GalNAc4S), free chain + H2O → chondroitin sulfate B - dermatan sulfate (IdoA2S-GalNAc4S), degradation product 1 + H+ + sulfate in the lysosome. MAR07514 (EC 3.1.6.12), encoded by ARSB.
- chondroitin sulfate B - dermatan sulfate (IdoA2S-GalNAc4S), degradation product 1 + H2O → chondroitin sulfate B - dermatan sulfate (IdoA2S-GalNAc4S), degradation product 2 + N-acetylgalactosamine in the lysosome. MAR07516 (EC 3.2.1.52), encoded by HEXB or HEXD or HEXA.
- chondroitin sulfate B - dermatan sulfate (IdoA2S-GalNAc4S), degradation product 2 + H2O → chondroitin sulfate B - dermatan sulfate (IdoA2S-GalNAc4S), degradation product 3 + H+ + sulfate in the lysosome. MAR07517 (EC 3.1.6.13), encoded by IDS.
- chondroitin sulfate B - dermatan sulfate (IdoA2S-GalNAc4S), degradation product 3 + H2O → chondroitin sulfate A (GalNAc4S-GlcA), degradation product 3 + L-iduronic acid in the lysosome. MAR07518 (EC 3.2.1.76), encoded by IDUA.
- chondroitin sulfate B - dermatan sulfate (IdoA2S-GalNAc4S), free chain + 2 H2O → chondroitin sulfate B - dermatan sulfate (IdoA2S-GalNAc4S), degradation product 2 + H+ + N-acetylgalactosamine + sulfate in the lysosome. MAR07515 (EC 3.2.1.35, 3.2.1.52), encoded by HEXB or HYAL2 or HYAL4 or SPAM1 or HYAL1 or HEXD or HYAL3 or HEXA. Closed in the default model.
- chondroitin sulfate C (GalNAc6S-GlcA) proteoglycan + H2O → [protein]-L-serine + chondroitin sulfate C (GalNAc6S-GlcA), free chain in the lysosome. MAR07525, no gene assigned.
- chondroitin sulfate C (GalNAc6S-GlcA), free chain + H2O → chondroitin sulfate C (GalNAc6S-GlcA), degradation product 1 + H+ + sulfate in the lysosome. MAR07526 (EC 3.1.6.4, 3.2.1.18, 3.2.1.23, 3.4.16.5), encoded by CTSA and GALNS and GLB1 and NEU1.
- chondroitin sulfate C (GalNAc6S-GlcA), degradation product 1 + H2O → chondroitin sulfate C (GalNAc6S-GlcA), degradation product 2 + N-acetylgalactosamine in the lysosome. MAR07528 (EC 3.2.1.52), encoded by HEXB or HEXD or HEXA.
- chondroitin sulfate C (GalNAc6S-GlcA), degradation product 2 + H2O → chondroitin sulfate C (GalNAc6S-GlcA), degradation product 3 + glucuronate in the lysosome. MAR07529 (EC 3.2.1.31), encoded by KL or GUSB.
- chondroitin sulfate C (GalNAc6S-GlcA), degradation product 3 + H2O → chondroitin sulfate C (GalNAc6S-GlcA), degradation product 4 + H+ + sulfate in the lysosome. MAR07530 (EC 3.1.6.4, 3.2.1.18, 3.2.1.23, 3.4.16.5), encoded by CTSA and GALNS and GLB1 and NEU1.
- chondroitin sulfate C (GalNAc6S-GlcA), degradation product 4 + H2O → chondroitin sulfate C (GalNAc6S-GlcA), degradation product 5 + N-acetylgalactosamine in the lysosome. MAR07532 (EC 3.2.1.52), encoded by HEXB or HEXD or HEXA.
- chondroitin sulfate C (GalNAc6S-GlcA), degradation product 5 + 4 H2O → D-xylose + 2 galactose + glucuronate + H+ + sulfate in the lysosome. MAR07533, no gene assigned.
- chondroitin sulfate C (GalNAc6S-GlcA), degradation product 3 + 2 H2O → chondroitin sulfate C (GalNAc6S-GlcA), degradation product 5 + H+ + N-acetylgalactosamine + sulfate in the lysosome. MAR07531 (EC 3.2.1.52), encoded by HEXB or HEXD or HEXA.
- chondroitin sulfate C (GalNAc6S-GlcA), free chain + 2 H2O → chondroitin sulfate C (GalNAc6S-GlcA), degradation product 2 + H+ + N-acetylgalactosamine + sulfate in the lysosome. MAR07527 (EC 3.2.1.52), encoded by HEXB or HEXD or HEXA.
- chondroitin sulfate D (GlcNAc6S-GlcA2S) proteoglycan + H2O → [protein]-L-serine + chondroitin sulfate D (GlcNAc6S-GlcA2S), free chain in the lysosome. MAR07541, no gene assigned.
- chondroitin sulfate D (GlcNAc6S-GlcA2S), free chain + H2O → chondroitin sulfate D (GlcNAc6S-GlcA2S), degradation product 1 + H+ + sulfate in the lysosome. MAR07542 (EC 3.1.6.4, 3.2.1.18, 3.2.1.23, 3.4.16.5), encoded by CTSA and GALNS and GLB1 and NEU1.
- chondroitin sulfate D (GlcNAc6S-GlcA2S), degradation product 1 + H2O → chondroitin sulfate D (GlcNAc6S-GlcA2S), degradation product 2 + N-acetylgalactosamine in the lysosome. MAR07544 (EC 3.2.1.52), encoded by HEXB or HEXD or HEXA.
- chondroitin sulfate D (GlcNAc6S-GlcA2S), degradation product 2 + H2O → chondroitin sulfate D (GlcNAc6S-GlcA2S), degradation product 3 + H+ + sulfate in the lysosome. MAR07545, no gene assigned.
- chondroitin sulfate D (GlcNAc6S-GlcA2S), degradation product 3 + H2O → chondroitin sulfate D (GlcNAc6S-GlcA2S), degradation product 4 + glucuronate in the lysosome. MAR07546 (EC 3.2.1.31), encoded by KL or GUSB.
- chondroitin sulfate D (GlcNAc6S-GlcA2S), degradation product 4 + H2O → chondroitin sulfate D (GlcNAc6S-GlcA2S), degradation product 5 + H+ + sulfate in the lysosome. MAR07547 (EC 3.1.6.4, 3.2.1.18, 3.2.1.23, 3.4.16.5), encoded by CTSA and GALNS and GLB1 and NEU1.
- chondroitin sulfate D (GlcNAc6S-GlcA2S), degradation product 5 + H2O → chondroitin sulfate D (GlcNAc6S-GlcA2S), degradation product 6 + N-acetylgalactosamine in the lysosome. MAR07549 (EC 3.2.1.52), encoded by HEXB or HEXD or HEXA.
- chondroitin sulfate D (GlcNAc6S-GlcA2S), degradation product 6 + H2O → chondroitin sulfate C (GalNAc6S-GlcA), degradation product 5 + H+ + sulfate in the lysosome. MAR07550, no gene assigned.
- chondroitin sulfate D (GlcNAc6S-GlcA2S), degradation product 4 + 2 H2O → chondroitin sulfate D (GlcNAc6S-GlcA2S), degradation product 6 + H+ + N-acetylgalactosamine + sulfate in the lysosome. MAR07548 (EC 3.2.1.52), encoded by HEXB or HEXD or HEXA.
- chondroitin sulfate D (GlcNAc6S-GlcA2S), free chain + 2 H2O → chondroitin sulfate D (GlcNAc6S-GlcA2S), degradation product 2 + H+ + N-acetylgalactosamine + sulfate in the lysosome. MAR07543 (EC 3.2.1.52), encoded by HEXB or HEXD or HEXA.
- chondroitin sulfate E (GalNAc4,6diS-GlcA) proteoglycan + H2O → [protein]-L-serine + chondroitin sulfate E (GalNAc4,6diS-GlcA), free chain in the lysosome. MAR07557, no gene assigned.
- chondroitin sulfate E (GalNAc4,6diS-GlcA), free chain + H2O → chondroitin sulfate E (GalNAc4,6diS-GlcA), degradation product 1 + H+ + sulfate in the lysosome. MAR07558 (EC 3.1.6.12), encoded by ARSB.
- chondroitin sulfate E (GalNAc4,6diS-GlcA), degradation product 1 + H2O → chondroitin sulfate E (GalNAc4,6diS-GlcA), degradation product 2 + H+ + sulfate in the lysosome. MAR07560 (EC 3.1.6.4, 3.2.1.18, 3.2.1.23, 3.4.16.5), encoded by CTSA and GALNS and GLB1 and NEU1.
- chondroitin sulfate E (GalNAc4,6diS-GlcA), degradation product 2 + H2O → chondroitin sulfate E (GalNAc4,6diS-GlcA), degradation product 3 + N-acetylgalactosamine in the lysosome. MAR07561 (EC 3.2.1.52), encoded by HEXB or HEXD or HEXA.
- chondroitin sulfate E (GalNAc4,6diS-GlcA), degradation product 3 + H2O → chondroitin sulfate E (GalNAc4,6diS-GlcA), degradation product 4 + glucuronate in the lysosome. MAR07562 (EC 3.2.1.31), encoded by KL or GUSB.
- chondroitin sulfate E (GalNAc4,6diS-GlcA), degradation product 4 + 3 H2O → chondroitin sulfate E (GalNAc4,6diS-GlcA), degradation product 7 + 2 H+ + N-acetylgalactosamine + 2 sulfate in the lysosome. MAR07563 (EC 3.2.1.52), encoded by HEXB or HEXD or HEXA.
- chondroitin sulfate E (GalNAc4,6diS-GlcA), degradation product 7 + 5 H2O → D-xylose + 2 galactose + glucuronate + 2 H+ + 2 sulfate in the lysosome. MAR07567, no gene assigned.
- chondroitin sulfate E (GalNAc4,6diS-GlcA), degradation product 4 + H2O → chondroitin sulfate E (GalNAc4,6diS-GlcA), degradation product 5 + H+ + sulfate in the lysosome. MAR07564 (EC 3.1.6.12), encoded by ARSB.
- chondroitin sulfate E (GalNAc4,6diS-GlcA), degradation product 5 + H2O → chondroitin sulfate E (GalNAc4,6diS-GlcA), degradation product 6 + H+ + sulfate in the lysosome. MAR07565 (EC 3.4.16.5, 3.2.1.35, 3.1.6.4, 3.2.1.23), encoded by CTSA or HYAL2 or HYAL4 or SPAM1 or HYAL1 or GALNS or GLB1 or HYAL3.
- chondroitin sulfate E (GalNAc4,6diS-GlcA), degradation product 6 + H2O → chondroitin sulfate E (GalNAc4,6diS-GlcA), degradation product 7 + N-acetylgalactosamine in the lysosome. MAR07566 (EC 3.2.1.52), encoded by HEXB or HEXD or HEXA.
- chondroitin sulfate E (GalNAc4,6diS-GlcA), free chain + 3 H2O → chondroitin sulfate E (GalNAc4,6diS-GlcA), degradation product 3 + 2 H+ + N-acetylgalactosamine + 2 sulfate in the lysosome. MAR07559 (EC 3.2.1.35, 3.2.1.52), encoded by HEXB or HYAL2 or HYAL4 or SPAM1 or HYAL1 or HEXD or HYAL3 or HEXA. Closed in the default model.